Organism: Bos taurus
Category: Metabolic
Propagated by homology from PW042507

Description:
A triglyceride (TG, triacylglycerol, TAG, or triacylglyceride) is an ester derived from glycerol and three fatty acids. Triglycerides are the main constituents of body fat in humans and other animals, as well as vegetable fat. They are also present in the blood to enable the bidirectional transference of adipose fat and blood glucose from the liver, and are a major component of human skin oils. (Wikipedia) De novo biosynthesis of triglycerides is also known as the phosphatidic acid pathway, and it is mainly associated with the liver and adipose tissue. All membrane-localized enzymes are coloured dark green in the image. First, dihydroxyacetone phosphate (or glycerone phosphate) from glycolysis is used by the cytosolic enzyme glycerol-3-phosphate dehydrogenase [NAD(+)] to synthesize sn-glycerol 3-phosphate. Second, the mitochondrial outer membrane enzyme glycerol-3-phosphate acyltransferase esterifies an acyl-group to the sn-1 position of sn-glycerol 3-phosphate to form 1-acyl-sn-glycerol 3-phosphate (lysophosphatidic acid or LPA). The next three steps are localized to the endoplasmic reticulum membrane. The enzyme 1-acyl-sn-glycerol-3-phosphate acyltransferase converts LPA into phosphatidic acid (1,2-diacyl-sn-glycerol 3-phosphate) by esterifying an acyl-group to the sn-2 position of the glycerol backbone. Next, magnesium-dependent phosphatidate phosphatase catalyzes the conversion of phosphatidic acid into diacylglycerol. Last, the enzyme diacylglycerol O-acyltransferase synthesizes triacylglycerol from diacylglycerol and a fatty acyl-CoA.

Proteins:
Glycerol-3-phosphate dehydrogenase [NAD(+)], cytoplasmic (GPD1, Q5EA88)

Metabolites:
Coenzyme A; Decanoyl-CoA; DG(i-22:0/10:0/0:0); Dihydroxyacetone phosphate; Glycerol 3-phosphate; Hydrogen Ion; Isodocosanoyl-CoA; Isooctadecanoyl-CoA; LysoPA(i-22:0/0:0); NAD; NADH; PA(i-22:0/10:0); Phosphate; TG(i-22:0/10:0/i-18:0); Water

Reactions among these elements:
1. Dihydroxyacetone phosphate + NADH => Glycerol 3-phosphate + NAD; catalyst: Glycerol-3-phosphate dehydrogenase [NAD(+)], cytoplasmic (GPD1)
2. Isodocosanoyl-CoA + Glycerol 3-phosphate => Coenzyme A + LysoPA(i-22:0/0:0); catalyst: Glycerol-3-phosphate acyltransferase (GNPAT)
3. LysoPA(i-22:0/0:0) + Decanoyl-CoA => Coenzyme A + PA(i-22:0/10:0); catalyst: 1-Acyl-sn-glycerol-3-phosphate acyltransferase
4. PA(i-22:0/10:0) + Water => DG(i-22:0/10:0/0:0) + Phosphate; catalyst: Phosphatidate phosphatase
5. DG(i-22:0/10:0/0:0) + Isooctadecanoyl-CoA => TG(i-22:0/10:0/i-18:0) + Coenzyme A; catalyst: Diacylglycerol O-acyltransferase

Pathway: De Novo Triacylglycerol Biosynthesis TG(i-22:0/10:0/i-18:0) (PW166732)